Murein Recycling in Lactobacillus pontis DSM 8475
Subsystem of EMBL GEMs Lactobacillus pontis DSM 8475, a genome-scale metabolic model of Lactobacillus pontis DSM 8475. It holds 3 reactions.
The model file names no subsystems; reactions are grouped by the subsystem or pathway that their identifiers have in BiGG, VMH, KEGG or MetaCyc, so a group may be only a fragment of its pathway.

- H2O + Two disacharide linked murein units, tetrapeptide corsslinked tetrapeptide (A2pm->D-ala) (middle of chain) -> Two linked disacharide tetrapeptide murein units (uncrosslinked, middle of chain) in the periplasm. Murein D,D-endopeptidase (murein4px4p) (periplasm), no gene assigned.
- Two linked disacharide tetrapeptide murein units (uncrosslinked, middle of chain) -> 2 N-Acetyl-D-glucosamine(anhydrous)N-Acetylmuramyl-tetrapeptide in the periplasm. Murein lytic transglycosylase (murein4p4p) (periplasm), no gene assigned.
- N-Acetyl-D-glucosamine(anhydrous)N-Acetylmuramyl-tetrapeptide + H2O -> L-alanine-D-glutamate-meso-2,6-diaminoheptanedioate-D-alanine + N-Acetyl-D-glucosamine(anhydrous)N-Acetylmuramic acid in the periplasm. N-Acetyl-D-glucosamine(anhydrous)N-Acetylmuramyl-tetrapeptide amidase (periplasm), no gene assigned.